One subsystem of AGORA2 Enterococcus faecalis UAA948, a genome-scale metabolic model of Enterococcus faecalis UAA948, version 2.01: 11 reactions and 14 genes.

reaction | equation | compartment | EC | gene rule | PMID
N-Acetylglucosamine Kinase | N-acetyl-D-glucosamine + ATP => N-acetyl-D-glucosamine 6-phosphate(2-) + ADP + H+ | cytosol | 2.7.1.59 | - | -
N-Acetylglucosamine-6-Phosphate Deacetylase | N-acetyl-D-glucosamine 6-phosphate(2-) + H2O => Acetate + D-Glucosamine 6-phosphate | cytosol | 3.5.1.25 | U9G_RS10760 or U9G_RS18390 | -
Glucosamine-6-Phosphate Deaminase | D-Glucosamine 6-phosphate + H2O => D-Fructose 6-phosphate + Ammonium | cytosol | 3.5.99.6 | U9G_RS06635 or U9G_RS06560 | -
Glutamine-Fructose-6-Phosphate Transaminase | D-Fructose 6-phosphate + L-glutamine => D-Glucosamine 6-phosphate + L-glutamate | cytosol | 2.6.1.16 | 1158542.3.2005.peg | -
N-acetylmannosamine 6-phosphate epimerase | N-acetyl-D-mannosamine 6-phosphate(2-) <=> N-acetyl-D-glucosamine 6-phosphate(2-) | cytosol | 5.1.3.9 | U9G_RS06955 | -
UDP-N-Acetylglucosamine Diphosphorylase | N-Acetyl-D-glucosamine 1-phosphate + H+ + UTP => Diphosphate + UDP-N-acetyl-alpha-D-glucosamine(2-) | cytosol | 2.7.7.23 | 1158542.3.183_5_4.peg | -
UDP-N-acetylglucosamine 2-epimerase | UDP-N-acetyl-alpha-D-glucosamine(2-) <=> UDP-N-acetyl-D-mannosamine | cytosol | 5.1.3.14 | U9G_RS17315 | -
beta-1,4-N-acetylmannosaminyltransferase | UDP-N-acetyl-D-mannosamine + Undecaprenyl diphospho N-acetyl-glucosamine <=> N-Acetyl-beta-D-mannosaminyl-1,4-N-acetyl-D- glucosaminyldiphosphoundecaprenol + H+ + UDP | cytosol | 2.4.1.187 | - | -
UDP-N-acetyl-D-glucosamine 2-epimerase (Hydrolysis) | H2O + UDP-N-acetyl-alpha-D-glucosamine(2-) <=> N-acetyl-D-mannosamine + H+ + UDP | cytosol | 3.2.1.183, 5.1.3.14, 5.1.3.7 | U9G_RS17315 | -
UDP-N-Acetylglucosamine 4-Epimerase | UDP-N-acetyl-alpha-D-glucosamine(2-) <=> UDP-N-acetyl-D-galactosamine(2-) | cytosol | 5.1.3.7 | U9G_RS09580 or U9G_RS07310 or U9G_RS16590 or U9G_RS13915 | -
UDP-N-acetylglucosamine 1-carboxyvinyltransferase (EC 2.5.1.7) | Phosphoenolpyruvate + UDP-N-acetyl-alpha-D-glucosamine(2-) <=> phosphate + UDP-N-acetyl-3-O-(1-carboxyvinyl)-D-glucosamine | cytosol | 2.5.1.7 | U9G_RS15445 or U9G_RS10055 | -

Subsystem: Aminosugar metabolism